One subsystem of SRR9275333.asm1 (Gibbons-Lab/2021_microbiome_course_data), a genome-scale metabolic model of an organism or community that the file does not name: 3 reactions and 3 genes.
The model file names no subsystems; reactions are grouped by the subsystem or pathway that their identifiers have in BiGG, VMH, KEGG or MetaCyc, so a group may be only a fragment of its pathway.

reaction | equation | compartment | EC | gene rule | PMID
1,3-propanediol dehydrogenase | 3-Hydroxypropanal + H+ + NADH <=> 1,3-Propanediol + NAD+ | cytosol | 1.1.1.202 | k141_68_25 | -
Fumarate reductase / succinate dehydrogenase (irreversible) (periplasmic, membrane potential dissipating) | 2 H+ [periplasm] + Menaquinone 8 [cytosol] + Succinate [cytosol] => Fumarate [cytosol] + 2 H+ [cytosol] + Menaquinol 8 [cytosol] | several | - | k141_76_27 | -
Pyruvate,phosphate dikinase. | ATP + Phosphate + Pyruvate => AMP + H+ + Phosphoenolpyruvate + Diphosphate | cytosol | 2.7.9.1 | k141_34_10 | -

Genes: k141_68_25, k141_76_27, k141_34_10

Subsystem: Central Metabolism